AGORA2 Helicobacter pylori GAM210Bi: Drug metabolism
Organism: Helicobacter pylori GAM210Bi
4 reactions and 2 genes.
Reactions are grouped by the subsystem they have in other AGORA2 strains.

reaction | equation | compartment | EC | gene rule | PMID
CAP_NR: Chloramphenicol Microbiota nitroreduction | Chloramphenicol + H+ + NADPH ⇌ H2O + NADP+ + Nitrosochloramphenicol | cytoplasm | - | 1159032.3.200.peg or 1159032.3.201.peg | -
CCOuqpp: Cytochrome Cbb3 oxidase (Ubiquinol), periplasmatic | 4 H+ [cytoplasm] + 0.5 O2 [cytoplasm] + Ubiquinol-8 [cytoplasm] → H2O [cytoplasm] + 4 H+ [periplasm] + Ubiquinone-8 [cytoplasm] | several | - | - | -
CZP_NR: Clonazepam Microbiota nitroreduction | Clonazepam + 3 H+ + 3 NADPH ⇌ 7-Aminoclonazepam + 2 H2O + 3 NADP+ | cytoplasm | - | 1159032.3.200.peg or 1159032.3.201.peg | -
NZP_NR: Nitrazepam Microbiota nitroreduction | 3 H+ + 3 NADPH + Nitrazepam, Benzalin, Neozepam ⇌ 7-Amino Nitrozepam + 2 H2O + 3 NADP+ | cytoplasm | - | 1159032.3.200.peg or 1159032.3.201.peg | -

Genes: 1159032.3.200.peg, 1159032.3.201.peg